ternatin C5 biosynthesis in an organism or community that the file does not name
Subsystem of metaCycRxns (SysBioChalmers/RAVEN), a genome-scale metabolic model of an organism or community that the file does not name. It holds 3 reactions.

1. anthocyanin 6''-O-malonyltransferase (RXN-8206), EC 2.3.1.171
   Mirtillin + Malonyl-CoA → CoA + 5,7-dioxido-2-(3,4,5-trihydroxyphenyl)chromenium-3-yl 6-O-(carboxylatoacetyl)-beta-D-glucopyranoside

2. delphinidin 3-O-(6''-O-malonyl)-beta-glucoside 3prime-O-glucosyltransferase (RXN-8208)
   UDP-glucose + 5,7-dioxido-2-(3,4,5-trihydroxyphenyl)chromenium-3-yl 6-O-(carboxylatoacetyl)-beta-D-glucopyranoside → Delphinidin 3-O-(6''-O-malonyl)-beta-glucoside-3'-O-beta-glucoside + UDP

3. rxn07704 (RXN-8209)
   UDP-glucose + Delphinidin 3-O-(6''-O-malonyl)-beta-glucoside-3'-O-beta-glucoside → Ternatin C5 + 2 H+ + UDP